Exchange/demand reaction in Escherichia coli DEC4E
Subsystem of AGORA2 Escherichia coli DEC4E, a genome-scale metabolic model of Escherichia coli DEC4E, version 2.01. It holds 573 reactions and 120 genes.

1. Demand for ATP, Cytosolic (DM_atp_c_)
   ATP + H2O -> ADP + H+ + phosphate  (cytosol)

2. DNA replication (dreplication)
   -> DNA replication  (cytosol)
   Genes: (WP_000059116.1 or BC73_RS03415) and unknown gene and BC73_RS03420 and unknown gene and BC73_RS09835 and BC73_RS06845 and unknown gene and BC73_RS06910 and BC73_RS17220 and unknown gene and (WP_000290823.1 or WP_000126695.1 or BC73_RS02280 or BC73_RS17905 or BC73_RS27885) and unknown genes and BC73_RS20720 and BC73_RS02710 and (WP_001295576.1 or BC73_RS14840) and BC73_RS21935 and (BC73_RS10665 or WP_001281251.1) and BC73_RS23535 and BC73_RS24065 and (BC73_RS03430 or WP_000072067.1) and unknown gene and (WP_000918827.1 or WP_000833628.1 or BC73_RS06685 or WP_001411704.1)

3. Protein biosynthesis (pbiosynthesis)
   -> Protein biosynthesis  (cytosol)
   Genes: BC73_RS04240 and BC73_RS11535 and BC73_RS05915 and BC73_RS21175 and BC73_RS08725 and BC73_RS13925 and BC73_RS06690 and (BC73_RS23725 or BC73_RS02475) and BC73_RS05620 and BC73_RS05540 and BC73_RS14320 and BC73_RS05590 and (BC73_RS17790 or BC73_RS22855 or BC73_RS02705) and BC73_RS13935 and unknown gene and BC73_RS05595 and BC73_RS05490 and unknown gene and BC73_RS05610 and BC73_RS05525 and (BC73_RS01920 or BC73_RS07715 or BC73_RS01925) and BC73_RS05560 and BC73_RS06205 and BC73_RS05545 and BC73_RS13125 and BC73_RS05920 and BC73_RS03410 and BC73_RS19125 and BC73_RS13930 and BC73_RS23720 and BC73_RS05535 and BC73_RS01575 and BC73_RS03900 and BC73_RS00590 and unknown gene and BC73_RS0127815 and BC73_RS05565 and BC73_RS05315 and (WP_000004459.1 or BC73_RS05660) and (BC73_RS02480 or BC73_RS05500) and unknown gene and BC73_RS05530 and BC73_RS20710 and BC73_RS02470 and BC73_RS06100 and BC73_RS17260 and BC73_RS09375 and BC73_RS05615 and BC73_RS06105 and BC73_RS05555 and BC73_RS07165 and BC73_RS05505 and BC73_RS23610 and BC73_RS13175 and BC73_RS05585 and BC73_RS05515 and BC73_RS09880 and BC73_RS01320 and BC73_RS07180 and BC73_RS05510 and BC73_RS01565 and BC73_RS05485 and BC73_RS13940 and unknown gene and BC73_RS01570 and BC73_RS05550 and BC73_RS05630 and BC73_RS19300 and BC73_RS05575 and BC73_RS05520 and BC73_RS05580 and BC73_RS03905 and BC73_RS05570 and (BC73_RS05605 or BC73_RS22860) and BC73_RS0127130 and BC73_RS23515 and BC73_RS04245

4. RNA transcription (rtranscription)
   -> RNA transcription  (cytosol)
   Genes: BC73_RS02465 and unknown genes and BC73_RS05625 and BC73_RS02460 and (BC73_RS06185 or WP_001031057.1) and unknown gene and BC73_RS06735 and BC73_RS10210 and (BC73_RS03405 or WP_000239733.1) and BC73_RS09110 and BC73_RS07170 and (WP_000437371.1 or BC73_RS06680)

Boundary reactions, cytosol, leaves the system: 4-Hydroxy-benzyl alcohol; 5-deoxyribose; 5-Methylthio-D-ribose; S-Adenosyl-4-methylthio-2-oxobutanoate; glycolaldehyde; Hydroquinone; Sodium; Biotin; 5-Deoxyadenosine; glycine betaine; KDO(2)-lipid IV(A) with laurate; [ThiS protein].

Boundary reactions, cytosol, both ways: 4,5-dihydroxy-2,3-pentanedione; Produced biomass; 5,6-Dimethylbenzimidazole; Sulfur; Thiocarboxy-[ThiS protein].

Boundary reactions, extracellular space, both ways: 1,5-Diaminopentane; 1-hydroxy S-ibuprofen; 1-hydroxy S-ibuprofen-glucuronide; 1-OH-midazolam-glucuronide; 1-OH-midazolam; 2-Demethylmenaquinone 8; 2-hydroxy-atorvastatin-acid / ortho-hydroxy-atorvastatin acid; 2-hydroxy-atorvastatin-acyl-glucuronide; 2-hydroxy-atorvastatin-lactone / ortho-hydroxy-atorvastatin lactone; 2-hydroxy-atorvastatin-lactone-glucuronide; 2-hydroxy-S-ibuprofen; 2-hydroxy S-ibuprofen-glucuronide; 2-Oxobutanoate; 2-Hydroxycarbamazepine; 2-Hydroxy Carbamazepine Glucuronide; 2-Hydroxymetronidazole; 2-Hydroxymetronidazole Glucuronide; L-dopa; 3-hydroxy S-ibuprofen; 3-hydroxy S-ibuprofen-glucuronide; 3-methoxy-acetaminophen; 3-Hydroxycarbamazepine; 3-Hydroxy Carbamazepine Glucuronide; 3-Hydroxydesloratadine; 3-Hydroxydesloratadine Glucuronide; 3-Hydroxy N-Desethylamiodarone (3-Hydroxy_MDEA) (M8); 3-Hydroxy N-Desethylamiodarone Glucuronide (3-Hydroxy_MDEA_Glc) (M15); 3-Hydroxymorphinan; 3-Hydroxymorphinan O-Glucuronide; 4-Aminobutanoate; 4-Aminobenzoate; 4-Dehydroxytempol; 4-Dehydroxytempol 1-O-Glucuronide; 4-OH-midazolam-glucuronide; 4-Hydroxydiclofenac; 4-Hydroxydiclofenac Glucuronide; 4-Hydroxybenzyl Ketoprofen; 4-Hydroxybenzyl Ketoprofen Glucuronide; 4-Hydroxy Levamisole (M1); 4-Hydroxy Levamisole Glucuronide; 4-Hydroxymethamphetamine; 4-Hydroxymethamphetamine Glucuronide; 4-Hydroxypropanolol; 4-Hydroxypropranolol Glucuronide; 4-Hydroxytriazolam; 4-Hydroxy Triazolam Glucuronide; 4-Hydroxyvoriconazole; 4-Hydroxyvoriconazole Glucuronide; 4-OH-midazolam; 5-Aminosalicylic Acid (Mesalamine); 5-Fluorouracil; 5-Methyltetrahydrofolate; 5-Hydroxy-Sulfapyridine; 5-Hydroxy-Sulfapyridine-O-Glucuronide; 5-hydroxy-fluvastatin; 5-hydroxy-fluvastatin-glucuronide; 6-beta-OH-gliclazide; 6-beta-OH-gliclazide-glucuronide; 6-hydroxy-fluvastatin; 6-hydroxy-fluvastatin-glucuronide; 7-Aminoclonazepam; 7-beta-OH-gliclazide; 7-beta-OH-gliclazide-glucuronide; 7-Dehydrochenodeoxycholate; 3alpha,12alpha-Dihydroxy-7-oxo-5beta-cholanate; 7-hydroxy-Efavirenz; 7-hydroxy-Efavirenz Glucuronide; 8,14-Dihydroxyefavirenz; 8,14-Dihydroxyefavirenz Glucuronide; 8-hydroxy-Efavirenz; 8-hydroxy-Efavirenz Glucuronide; chenodeoxycholate; L-cysteate(1-); N-Hydroxylated Phenacetin; N-Hydroxylated Phenacetin Glucuronide; R-6-Hydroxywarfarin; R-6-Hydroxywarfarin Glucuronate; R-7-Hydroxywarfarin; R-7-Hydroxy Warfarin Glucuronate; R-8-Hydroxywarfarin; R-8-Hydroxywarfarin Glucuronate; S-4-Hydroxywarfarin; S-4-Hydroxywarfarin Glucuronate; S-6-Hydroxywarfarin; S-6-Hydroxywarfarin Glucuronate; Acetate; N-Acetyl-5-Aminosalicylic Acid; Acetyl 4-Aminobenzoylglycine; Acetyl 4-Aminobenzoylglycine Glucuronide; Acetaldehyde; N-acetyl-D-glucosamine; N-Acetylisoniazid; acetaminophen/ paracetamol; Acetaminophen Glucuronide; Acetaminophen glucuronide; Adenosine; Adenosylcobalamin; 2-Oxoglutarate; D-alanine; L-alanine; L-alanyl-L-aspartate; L-alanyl-L-glutamine; L-alanyl-L-glutamate; L-alanylglycine; L-alanyl-L-histidine; L-alanyl-L-leucine; L-alanyl-L-threonine; Allantoin; 4-Hydroxyalprazolam; 4-Hydroxyalprazolam Glucuronide; Alpha-Hydroxyalprazolam; Alpha-Hydroxyalprazolam Glucuronide; Desmethylalfentanil (AM14); Desmethylalfentanil Glucuronide (AM14 Glucuronide); AM1c (cyclosporine); AM1c-glucuronide (cyclosporine); N-(4-Hydroxyphenyl)Propanamide (AM5); N-(4-Hydroxyphenyl)Propanamide Glucuronide (AM5 Glucuronide); Desmethylnoralfentanil (AM6); Desmethylnoralfentanil Glucuronide (AM6 Glucuronide); Amiodarone; Carboxylamiodarone (M12); Carboxylamiodarone Glucuronide (M19); Amiodarone Glucuronide (M16); 4-Aminobenzoylglycine; 4-Aminobenzoylglycine Glucuronide; Oxidation Product Of M3 M6; Amantadine M6 Glucuronide; 7-Amino Nitrozepam; L-arabinose; Arbutin; L-arginine; L-asparagine; arsenite; arsenate; L-aspartate; atorvastatin-acid; atorvastatin-acyl-glucuronide / G2; atorvastatin-ether-glucuronide -G1; atorvastatin-lactone; atorvastatin-lactone-ether-glucuronide / G3; (Bis-(P-Hydroxyphenyl)-Pyridyl-2-Methane; Bis-(P-Hydroxy-Phenyl)-Pyridyl-2-Methane Glucuronide; BILR 355; BILR M10; BILR M12; BILR M14; BILR M15; BILR M16; BILR M7.

Boundary reactions, extracellular space, both ways: Bosentan; Bosentan Glucuronide; Biotin; butanesulfonate; benzoate; Benzoic Acid Glucuronide; Benzamide; calcium(2+); S-carboxy ibuprofen; S-carboxy ibuprofen glucuronide; Cob(I)alamin; Cob(II)alamin; Carbamazepine; Carbamazepine Glucuronide; Cadmium; CD6168; CD6168 Glucuronide; L-cysteinylglycine; Chloramphenicol; Chloramphenicol 3-Glucuronide; Choline; Cholate; Citrate; Chloride; Celecoxib; Carboxycelecoxib; Carboxycelecoxib Glucuronide; Celecoxib Glucuronide; Clopidogrel Carboxylic Acid; Clopidogrel Acyl-Beta-D-Glucuronide; Carbon dioxide; Co2+; L-Carnitine; cerivastatin-M1; cerivastatin-M23; cytosine; crotonobetaine; Cu2+; cerivastatin-M1-glucuronide; cerivastatin-M23-glucuronide; Cyanate; Cytidine; Clonazepam; Deaminated Amiodarone (M5); Deaminated Amiodarone Glucuronide (M14); 2-deoxyadenosine; Diclofenac; Diclofenac Acyl Glucuronide; deoxycholic acid; Deoxycytidine; Di-N-Desethylamiodarone (DDEA); Di-N-Desethylamiodarone Glucuronide Conjugate (DDEA_Glc); Desmethylastemizole; Desmethylastemozole Glucuronide; Gemcitabine; 2,2-Difluorodeoxyuridine; glycochenodeoxycholate; Deoxyguanosine; 2,3-dihydroxicinnamic acid; 3-(2,3-Dihydroxyphenyl)propanoate; Digoxin; Digoxin 16-Glucuronide; Deoxyinosine; Deleobuvir; Deleobuvir Glucuronide; Dimethylamine; Dimethyl sulfide; Dimethyl sulfoxide; 5-O-Desmethyl Donepezil; 6-O-Desmethyldonepezil; Donepezil Metabolite M11; Donepezil Metabolite M12; Donepezil Metabolite M13; Donepezil Metabolite M14; Donepezil Metabolite M9; Etravarine Dihydroxylated (M4, M5, M6); Etravarine Dihydroxylated Glucuronide; Dihydroxyvoriconazole; Dihydroxyvoriconazole Glucuronide; Dopamine; 2-deoxy-D-ribose; Deoxyuridine; Dextrorphan; Dextrorphan O-Glucuronide; Efavirenz; Efavirenz Glucuronide; Eltrombopag; Eltrombopag Glucuronide (M2); Eltrombopag M3 (Glucuronide Conjugate); Eltrombopag M4 (Glucuronide Conjugate); Estradiol c; 17beta-estradiol 3-glucosiduronic acid; Estriol c; 16-Glucuronide-estriol; Estrone cytosol; estrone 3-glucosiduronic acid; Ethanolamine; ethanesulfonate; Ethanol; Ezetimibe; Ezetimibe Glucuronide; formaldehyde; 5-Fluorocytosine; Fe2+; Fe3+; Ferrichrome; Folate; Formate; D-Fructose; D-Fructuronate; L-Fucose 1-phosphate; Fumarate; fluvastatin; fluvstatin-glucuronide; des-isopropyl-dihydro-fluvastatin-tetranor; des-isopropyl-dihydro-fluvastatin-tetranor-glucuronide; D-Glucose 6-phosphate; D-Galactose; D-Galactarate; D-Galactonate; galactitol; D-Glucosamine; gamma-butyrobetaine; glycocholate; glucuronide-conjugate of 3-methoxy-acetaminophen; D-glucose; D-gluconate; D-glucarate(2-); D-glucuronate; L-glutamine; Galantamine; Galantamine Glucuronide; L-glutamate; Glycine; Glycyl-L-asparagine; Glycyl-L-aspartate; glycine betaine; Glycerol; Glycerol 3-phosphate; Gly-Cys; Glycyl-L-glutamine; Glycyl-L-glutamate; Glycylleucine; Glycyl-L-methionine; Glycylphenylalanine; Glycylproline; Glycyl-L-tyrosine; Gemfibrozil; Gemfibrozil 1-O-Beta-Glucuronide; Gemfibrozil M1 (4-Ring Hydroxylated Metabolite).

Boundary reactions, extracellular space, both ways: Gemfibrozil M2 (Benzyl Alcohol Metabolite); Gemfibrozil M3 (Benzoic Acid Metabolite); M3 Glucuronide; M2 Glucuronide; M1 Glucuronide; Guanosine; glucuronide-thiomethyl-acetaminophen conjugate; proton; Hydrogen; Water; Hexadecanoate (n-C16:0); hexanesulfonate; Hg2+; L-histidine; Hesperetin; Hesperetin 3,7-Diglucuronide; Hesperetin 3-O-Glucuronide (Aglycone Of Hesperidin); Hesperetin 3-O-Sulfate; Hesperetin 3-O-Glucuronide 7-Sulfate; Hesperetin 7-O-Glucuronide (Aglycone Of Hesperidin); Hesperetin 7-O-Sulfate; Hesperetin 7-O-Glucuronide 3-Sulfate; Hypoxanthine; ibuprofen-S; ibuprofen acyl glucuronide; L-Idonate; L-isoleucine; Indomethacin; Indomethacin Glucuronide; indole-3-acetate; Indole; Inosine; Indinavir; Indanyl Glucuronide M1; Isethionic acid; Isoniazid; Isosorbide 5-Mononitrate; Isosorbide 5-Mononitrate 2-Beta-D-Glucuronide; potassium; Ketoprofen (2-(3-Benzoylphenyl)Propionic Acid); Ketoprofen Glucuronide; D-lactate; L-lactate; Lactulose; Lactose; L-leucine; Losartan-E3174/ losartan-M6; Losartan; Losartan-N1-glucuronide; Losartan-M4 (glucuronide derivative); Losartan-N2-glucuronide / Losartan-M7; L-lysine; L-malate; Maltose; Maltohexaose; maltotriose; D-Mannose; D-Mannose 6-phosphate; mannotriose (beta-1,4); Midazolam; Midazolam Glucuronide; Midazolam-Glucuronide; Melibiose; methanol; D-Methionine; L-methionine; L-methionyl-L-alanine; L-methionine-R-sulfoxide; L-Methionine Sulfoxide; magnesium; Misonidazole; Misonidazole Glucuronide; Mn2+; D-Mannitol; 3-(n-Morpholino)Propanesulfonic Acid; Menaquinone 7; Menaquinone 8; Morphine; Morphine 3-Glucuronide; Morphine 6-Glucuronide; methanesulfonate; Metronidazole; Metronidazole Beta-D-Glucuronide; Sodium; Nicotinate; Nicotinamide; Nitrosochloramphenicol; Ammonium; NMN; Nitrite; Nitrate; Nisoldipine (M5); Nisoldipine (M5) Glucuronide; Norverapamil; Norverapamil Glucuronide; Nitrazepam, Benzalin, Neozepam; O2; octadecanoate (n-C18:0); O-Desmethylepigalantamine; O-Desmethylepigalantamine Glucuronide; O-Desmethylgalantamine; O-Desmethylgalantamine Glucuronide; Etravarine Monohydroxylated (M1, M2, M3); Etravarine Monohydroxylated Glucuronide (M7); P-Hydroxyphenobarbital; Phenobarbital O-Glucuronide; Ornithine; oxalate(2-); phenylacetate; Lead; p-Cresol; L-phenylalanine; Protoheme; p-hydroxyphenylpropionic acid; 3-(3-Hydroxyphenyl)Propionate Glucuronide; Phenacetin Glucuronide; hydrogenphosphate; Pimelate; (R)-Pantothenate; Propionate; Diphosphate; Phenylpropanoate; L-proline; Probenecid; Probenecid Acyl Beta-D-Glucuronide; Prontosil; Prontosil Glucuronide; Propranolol; Propranolol Glucuronide; Paroxetine Mi; Paroxetine Mii; Paroxetine Mii Glucuronide; Paroxetine Mi Glucuronide; Putrescine; pitavastatin; pitavastatin-glucuronide; pravastatin; pravastatin glucuronide; Pyridoxamine; Pyridoxal; Pyridoxine; R406; Lactam N-Glucuronide Of R406; R529; Glucuronide R529; R788 (Fostamatinib); Regorafenib; regorafenib-N-ß-glucuronide; Repaglinide; Repaglinide Acyl-Beta-D-Glucuronide.

Boundary reactions, extracellular space, both ways: D-ribose; Riboflavin; SKF 104557 (N-Despropyl Ropinirole); SKF 104557 Carbamyl Glucuronide; SKF 96990; SKF 96990 Glucuronide; Hydroxy Ropinirole; SKF 89124 Glucuronide; rosuvastatin; rosuvastatin-glucuronide; Salicin; Sb-611855 (Intermediate Of M3); Sb_Y (Intermediate Of M4); D-glucitol; SCH 488128; SCH 57871; SCH 57871 Glucuronide; selenate; selenite; D-serine; L-serine; Nw 1689 (N-Dealkylated Safinamide); Nw 1689 Acyl Glucuronide; Sulfathiazole; Sulfathiazole Glucuronide; Siroheme; simvastatin-acyl-glucuronide; 2-Sulfamoylacetylphenol; 2-Sulfamoylacetylphenol Glucuronide; simvastatin dihydroxy acid form; SN-38; SN38 glucuronide; sulfate; Spermidine; Sulfinpyrazone; Sulfinpyrazone Glucuronide; Sulfinpyrazone Sulfone; Sulfinpyrazone Sulfone Glucuronide; Sitagliptin; Sitagliptin M3 (Ether Glucuronide Conjugate Of A Hydroxylated Derivative); Sitagliptin M4 (N-Carbomyl Glucuronide Conjugate); Succinate; Sucrose; sulfoacetate; D-Tagaturonate; N-(2-Methyl-3-Chlorophenyl)-Anthranilic Acid; Taurine; taurocholate; taurochenodeoxycholate; Taurodeoxycholic acid; Troglitazone; Troglitazone Glucuronide; 5,6,7,8-Tetrahydrofolate; Thiamin; L-threonine; thiomethyl-sulphoxide-conjugate-acetaminophen; Thymidine; Tolfenamic Acid; Tolfenamic Acid 1A; Tolfenamic Acid 1B; Tolfenamic Acid 1X; Tolfenamic Acid 2; Tolfenamic Acid 2A; Tolfenamic Acid 3; Tolfenamic Acid 4; N-(2-Hydroxymethyl-3-Chlorophenyl)-Anthranilic Acid; N-(2-Hydroxymethyl-3-Chloro-4-Hydroxyphenyl)-Anthranilic Acid; N-(2-Formyl-3-Chlorophenyl) Anthranilic Acid; N-(2-Methyl-3- Chloro-4-Hydroxyphenyl)-Anthranilic Acid; Tolfenamic Acid M4A; N-(2-Methyl-3-Chloro-5-Hydroxyphenyl)-Anthranilic Acid; Tolfenamic Acid M5A; Tolfenamic Acid M5B; N-(2-Carboxy-3-Chlorophenyl)-Anthranilic Acid; N-(2-Methyl-3-Chloro-4-Metoxyphenyl)-Anthranilic Acid; Telmisartan; Telmisartan Glucuronide; trimethylamine; thiomethyl-conjugate-acetaminophen; Trimethylamine N-oxide; Tolcapone; Tolcapone N-Acetyl Amino Metabolite; Tolcapone N-Acetyl Amino Glucuronide; Tolcapone Amine Derivative; Tolcapone Amine Glucuronide; Tolcapone 3-Beta-D-Glucuronide; Tempol 1-O-Glucuronide And 4-O-Glucoside; Tempol 4-O-Glucoside; Tempol 4-O-Glucuronide; Tempol Hydroxylamine; Trehalose; L-tryptophan; thiomethyl-sulphoxide-acetaminophen-glucuronide; thiosulfate(2-); tetradecanoate (n-C14:0); L-tyrosine; uracil; Uridine; L-valine; Xanthine; aldehydo-D-xylose; Zinc.